# De Novo Triacylglycerol Biosynthesis TG(16:1(9Z)/14:1(9Z)/22:6(4Z,7Z,10Z,13Z,16Z,19Z)) (SMP0154525)

Organism: Bos taurus
Category: Metabolite Pathway / Metabolic
Propagated by homology from SMP0021318

## Description
A triglyceride (TG, triacylglycerol, TAG, or triacylglyceride) is an ester derived from glycerol and three fatty acids. Triglycerides are the main constituents of body fat in humans and other animals, as well as vegetable fat. They are also present in the blood to enable the bidirectional transference of adipose fat and blood glucose from the liver, and are a major component of human skin oils. (Wikipedia) De novo biosynthesis of triglycerides is also known as the phosphatidic acid pathway, and it is mainly associated with the liver and adipose tissue. All membrane-localized enzymes are coloured dark green in the image. First, dihydroxyacetone phosphate (or glycerone phosphate) from glycolysis is used by the cytosolic enzyme glycerol-3-phosphate dehydrogenase [NAD(+)] to synthesize sn-glycerol 3-phosphate. Second, the mitochondrial outer membrane enzyme glycerol-3-phosphate acyltransferase esterifies an acyl-group to the sn-1 position of sn-glycerol 3-phosphate to form 1-acyl-sn-glycerol 3-phosphate (lysophosphatidic acid or LPA). The next three steps are localized to the endoplasmic reticulum membrane. The enzyme 1-acyl-sn-glycerol-3-phosphate acyltransferase converts LPA into phosphatidic acid (1,2-diacyl-sn-glycerol 3-phosphate) by esterifying an acyl-group to the sn-2 position of the glycerol backbone. Next, magnesium-dependent phosphatidate phosphatase catalyzes the conversion of phosphatidic acid into diacylglycerol. Last, the enzyme diacylglycerol O-acyltransferase synthesizes triacylglycerol from diacylglycerol and a fatty acyl-CoA.

## Proteins
Glycerol-3-phosphate dehydrogenase [NAD(+)], cytoplasmic (GPD1, Q5EA88)

## Metabolites
Coenzyme A; DG(16:1(9Z)/14:1(9Z)/0:0); Dihydroxyacetone phosphate; Docosahexaenoyl-CoA; Glycerol 3-phosphate; Hydrogen Ion; LysoPA(16:1(9Z)/0:0); Myristoleoyl-CoA; NAD; NADH; PA(16:1(9Z)/14:1(9Z)); Palmitoleyl-CoA; Phosphate; TG(16:1(9Z)/14:1(9Z)/22:6(4Z,7Z,10Z,13Z,16Z,19Z)); Water

## Reactions among these elements
1. Dihydroxyacetone phosphate + NADH => Glycerol 3-phosphate + NAD; catalyst: Glycerol-3-phosphate dehydrogenase [NAD(+)], cytoplasmic (GPD1)
2. Palmitoleyl-CoA + Glycerol 3-phosphate => Coenzyme A + LysoPA(16:1(9Z)/0:0); catalyst: Glycerol-3-phosphate acyltransferase (GNPAT), glycerol-3-phosphate acyltransferase
3. LysoPA(16:1(9Z)/0:0) + Myristoleoyl-CoA => Coenzyme A + PA(16:1(9Z)/14:1(9Z)); catalyst: 1-Acyl-sn-glycerol-3-phosphate acyltransferase
4. PA(16:1(9Z)/14:1(9Z)) + Water => DG(16:1(9Z)/14:1(9Z)/0:0) + Phosphate; catalyst: Phosphatidate phosphatase
5. DG(16:1(9Z)/14:1(9Z)/0:0) + Docosahexaenoyl-CoA => TG(16:1(9Z)/14:1(9Z)/22:6(4Z,7Z,10Z,13Z,16Z,19Z)) + Coenzyme A; catalyst: Diacylglycerol O-acyltransferase

## References
PMID 16305752, PMID 16276094, PMID 11860120, PMID 19393038, PMID 11827942, PMID 12077321